Lysine degradation in Parvibaculum lavamentivorans (strain DS-1 / DSM 13023 / NCIMB 13966)
Subsystem of Path2Models BMID000000141938, a genome-scale metabolic model of Parvibaculum lavamentivorans (strain DS-1 / DSM 13023 / NCIMB 13966). It holds 11 reactions and 65 genes.
The model assigns no subsystems; reactions are grouped by the KEGG pathway of their KEGG reaction, so a group may be only a fragment of its pathway. Arrows are two-way because the pipeline did not curate directions.

1. (S)-3-Hydroxybutanoyl-CoA hydro-lyase (MNXR1863_i), EC 4.2.1.-, 4.2.1.116, 4.2.1.17, 4.2.1.55
   H2O + crotonoyl-CoA(4-) <=> (S)-3-hydroxybutanoyl-CoA(4-)  (intracellular)
   Genes: Plav_0465 or Plav_0474 or Plav_0566 or Plav_1018 or Plav_1365 or Plav_1403 or Plav_1685 or Plav_1794 or Plav_2642 or Plav_2899 or Plav_3661 or MetaCyc_GHQA_225_MONOMER or MetaCyc_GHQA_371_MONOMER or MetaCyc_GHQA_481_MONOMER or MetaCyc_GHQA_488_MONOMER or MetaCyc_GHQA_576_MONOMER or MetaCyc_GHQA_649_MONOMER or MetaCyc_GHQA_820_MONOMER or MetaCyc_GHQA_821_MONOMER or MetaCyc_GHQA_861_MONOMER or MetaCyc_GHQA_1030_MONOMER or MetaCyc_GHQA_1040_MONOMER or MetaCyc_GHQA_1075_MONOMER or MetaCyc_GHQA_1136_MONOMER or MetaCyc_GHQA_1381_MONOMER or MetaCyc_GHQA_1420_MONOMER or MetaCyc_GHQA_1585_MONOMER or MetaCyc_GHQA_1704_MONOMER or MetaCyc_GHQA_1798_MONOMER or MetaCyc_GHQA_1802_MONOMER or MetaCyc_GHQA_1820_MONOMER or MetaCyc_GHQA_2650_MONOMER or MetaCyc_GHQA_2666_MONOMER or MetaCyc_GHQA_2670_MONOMER or MetaCyc_GHQA_2672_MONOMER or MetaCyc_GHQA_2935_MONOMER or MetaCyc_GHQA_2972_MONOMER or MetaCyc_GHQA_3301_MONOMER or MetaCyc_GHQA_3302_MONOMER or MetaCyc_GHQA_3707_MONOMER
   KEGG R03026

2. (S)-3-Hydroxybutanoyl-CoA:NAD+ oxidoreductase (MNXR2899_i), EC 1.1.1.157, 1.1.1.211, 1.1.1.35
   H(+) + NADH(2-) + acetoacetyl-CoA(4-) <=> (S)-3-hydroxybutanoyl-CoA(4-) + NAD(+)  (intracellular)
   Genes: Plav_0465 or Plav_1949 or Plav_1606
   KEGG R01975

3. 4-Trimethylammoniobutanal:NAD+ 1-oxidoreductase (MNXR6959_i), EC 1.2.1.3, 1.2.1.47
   H2O + NAD(+) + 4-trimethylammoniobutanal <=> 2 H(+) + NADH(2-) + 4-(trimethylammonio)butanoate  (intracellular)
   Genes: Plav_1859
   KEGG R03283

4. Butanoyl-CoA:(acceptor) 2,3-oxidoreductase (MNXR410_i), EC 1.3.1.44, 1.3.8.1, 1.3.99.2
   H(+) + NADH(2-) + crotonoyl-CoA(4-) <=> butanoyl-CoA + NAD(+)  (intracellular)
   Genes: Plav_0174 or Plav_0392 or Plav_0463 or Plav_0925 or Plav_1624 or MetaCyc_GHQA_1639_MONOMER
   KEGG R01171

5. butanoyl-CoA:NADP+ 2,3-oxidoreductase (MNXR9231_i), EC 1.3.1.86
   H(+) + crotonoyl-CoA(4-) + NADPH <=> butanoyl-CoA + NADP(+)  (intracellular)
   KEGG R09738

6. N6-(L-1,3-Dicarboxypropyl)-L-lysine:NAD+ oxidoreductase (MNXR32776_i), EC 1.5.1.9
   H2O + L-saccharopine + NAD(+) <=> H(+) + NADH(2-) + allysine zwitterion + L-glutamate  (intracellular)
   Genes: MetaCyc_GHQA_876_MONOMER or MetaCyc_GHQA_2053_MONOMER
   KEGG R02313

7. Acetyl-CoA:acetyl-CoA C-acetyltransferase (MNXR341_i), EC 2.3.1.16, 2.3.1.9
   CoA + acetoacetyl-CoA(4-) <=> 2 acetyl-CoA(4-)  (intracellular)
   Genes: Plav_0090 or Plav_0359 or Plav_0464 or Plav_0494 or Plav_1545 or Plav_1573 or Plav_1757 or Plav_2783 or Plav_3070 or Plav_3240
   KEGG R00238

8. D-Lysine:2-oxocarboxylate aminotransferase (MNXR15177_i), EC 2.6.1.21
   a 2-oxocarboxylate + D-lysinium(1+) <=> a D-amino acid + 6-amino-2-oxohexanoic acid zwitterion  (intracellular)
   Genes: Plav_3125
   KEGG R02851

9. 2-Oxoadipate:lipoamde 2-oxidoreductase(decarboxylating and acceptor-succinylating) (MNXR48472_i), EC 1.2.4.2
   2 H(+) + 2-oxoadipate(2-) + Enzyme N6-(lipoyl)lysine <=> CO(2) + [Dihydrolipoyllysine-residue succinyltransferase] S-glutaryldihydrolipoyllysine  (intracellular)
   Genes: Plav_1454
   KEGG R01940

10. Glutaryl-CoA:dihydrolipoamide S-succinyltransferase (MNXR15077_i), EC 2.3.1.61
   dihydrolipoylprotein + glutaryl-CoA(5-) <=> CoA + [Dihydrolipoyllysine-residue succinyltransferase] S-glutaryldihydrolipoyllysine  (intracellular)
   Genes: Plav_1455
   KEGG R02571

11. Glutaryl-CoA:(acceptor) 2,3-oxidoreductase (decarboxylating) (MNXR58248_i), EC 1.3.8.6, 1.3.99.7
   CO(2) + crotonoyl-CoA(4-) + a reduced electron-transfer flavoprotein <=> Electron-transferring flavoprotein + glutaryl-CoA(5-)  (intracellular)
   Genes: Plav_0821
   KEGG R02488